Cyanothece_SEED_model (vivarium-collective/cdFBA): Pentose and glucuronate interconversions
Organism: an organism or community that the file does not name
3 reactions and 3 genes.
The model file names no subsystems; reactions are grouped by the subsystem or pathway that their identifiers have in BiGG, VMH, KEGG or MetaCyc, so a group may be only a fragment of its pathway.

1. UDP glucose NAD plus 6 oxidoreductase, EC 1.1.1.22
   H2O + 2 NAD + UDP-glucose ⇌ 2 NADH + 3 H+ + UDPglucuronate  (cytosol_0)
   Genes: fig_FEK30_RS01250

2. L Arabinose aldose ketose isomerase, EC 5.3.1.4
   L-Arabinose ⇌ L-Ribulose  (cytosol_0)
   Genes: fig_FEK30_RS15805

3. D xylose aldose ketose isomerase, EC 5.3.1.5
   Xylose ⇌ D-Lyxulose  (cytosol_0)
   Genes: fig_FEK30_RS15600

Genes: fig_FEK30_RS01250, fig_FEK30_RS15805, fig_FEK30_RS15600